Fructose and mannose metabolism - Chryseobacterium sp. Y16C
KEGG pathway chrt00051
Organism: Chryseobacterium sp. Y16C (Prokaryotes > Bacteria > Bacteroidota > Chryseobacterium)
The steps and any description are KEGG's general ones. This genome's genes are matched to them by orthology.
Only part of this genome's gene assignments is listed here.
Class: Metabolism > Carbohydrate metabolism

[GDP-Man biosynthesis, Man => GDP-Man (module M01015, partly present)]
(1) D-Mannose => D-Mannose 6-phosphate. Reaction R01326.
(2) D-Mannose 6-phosphate <=> D-Mannose 1-phosphate (R01818, EC 5.4.2.8). Catalysed by phosphomannomutase: glmM (MKS83_14950).
(3) D-Mannose 1-phosphate => GDP-mannose. GTP + D-Mannose 1-phosphate <=> Diphosphate + GDP-mannose (R00885, EC 2.7.7.13). Catalysed by mannose-1-phosphate guanylyltransferase: MKS83_13995.

[Further reactions]
* D-Fructose => D-Fructose 6-phosphate. ATP + D-Fructose <=> ADP + D-Fructose 6-phosphate (R00760, EC 2.7.1.4). Catalysed by fructokinase: MKS83_00590.
* D-Fructose 6-phosphate => D-Fructose 1,6-bisphosphate. ATP + D-Fructose 6-phosphate <=> ADP + D-Fructose 1,6-bisphosphate (R00756, EC 2.7.1.11). Catalysed by 6-phosphofructokinase 1: pfkA (MKS83_09950).
* D-Fructose 1,6-bisphosphate => D-Fructose 6-phosphate. D-Fructose 1,6-bisphosphate + H2O <=> D-Fructose 6-phosphate + Orthophosphate (R00762, EC 3.1.3.11). Catalysed by fructose-1,6-bisphosphatase I: fbp (MKS83_07885).
* D-Fructose 1,6-bisphosphate <=> D-Glyceraldehyde 3-phosphate. D-Fructose 1,6-bisphosphate <=> Glycerone phosphate + D-Glyceraldehyde 3-phosphate (R01068, EC 4.1.2.13). Catalysed by fructose-bisphosphate aldolase, class II: fbaA (MKS83_13870).
* D-Glyceraldehyde 3-phosphate <=> Glycerone phosphate (R01015, EC 5.3.1.1). Catalysed by triosephosphate isomerase (TIM): tpiA (MKS83_21185).
* D-Fructose 1-phosphate <=> Glycerone phosphate + D-Glyceraldehyde (R02568, EC 4.1.2.13). Catalysed by fructose-bisphosphate aldolase, class II: fbaA.
* alpha-D-Glucose <=> D-Fructose (R00878, EC 5.3.1.5). Catalysed by xylose isomerase: xylA (MKS83_01045).
* D-Allose 6-phosphate <=> D-Allulose 6-phosphate (R09030, EC 5.3.1.6). Catalysed by ribose 5-phosphate isomerase B: rpiB (MKS83_14755).
